One subsystem of Path2Models BMID000000142751, a genome-scale metabolic model of Bacillus subtilis subsp. subtilis str. BSP1: 1 reaction and 1 gene.
The model assigns no subsystems; reactions are grouped by the KEGG pathway of their KEGG reaction, so a group may be only a fragment of its pathway. Arrows are two-way because the pipeline did not curate directions.

- indole + D-glyceraldehyde 3-phosphate <=> (1S,2R)-1-C-(indol-3-yl)glycerol 3-phosphate(2-) in the intracellular. (1S,2R)-1-C-(indol-3-yl)glycerol 3-phosphate D-glyceraldehyde-3-phosphate-lyase (EC 4.1.2.8, 4.2.1.20), encoded by A7A1_2952.

Subsystem: Benzoxazinoid biosynthesis